Organism: Mesorhizobium loti MAFF303099
Category: Metabolite Pathway / Metabolic
Propagated by homology from SMP0000926

Description:
The biosynthesis of phosphoribosyl pyrophosphate begins as a product of the pentose phosphate and D-ribose 5-phosphate interaction. When catalyzed with a phosphopentomutase, the product is a ribose 1-phosphate. Ribose 1-phosphate can interact spontaneously with ATP resulting in a release of hydrogen ion, ADP and a ribose 1,5-biphosphate. Ribose 1,5-biphosphate is then phosphorylated through a ribose 1,5-bisphosphokinase resulting in the release of ADP and phosphoribosyl pyrophosphate. Phosphoribosyl pyrophosphate will then participate in the purine nucleotides de novo biosynthesis pathway. Alternatively pentose phosphate and D-ribose 5-phosphate's interaction can be phosphorylated through an ATP driven ribose-phosphate diphosphokinase resulting in a release of a hydrogen ion, an AMP and a phosphoribosyl pyrophosphate which will again participate in the purine nucleotides de novo biosynthesis pathway.

Pathway: PRPP Biosynthesis (SMP0436817)